A KEGG organism pathway
Organism: Listeria monocytogenes N53-1 (serotype 1/2a) (Prokaryotes > Bacteria > Bacilli > Listeria)
Projected from a reference pathway through KEGG orthologs, so not all of it need apply to this organism.

Reaction sequence 1
(1) D-Glucose 1-phosphate => dTDP-glucose. dTTP + D-Glucose 1-phosphate <=> Diphosphate + dTDP-glucose (R02328, EC 2.7.7.24). Catalysed by glucose-1-phosphate thymidylyltransferase: BN419_1296.
(2) dTDP-glucose => dTDP-4-oxo-6-deoxy-D-glucose. dTDP-glucose <=> dTDP-4-oxo-6-deoxy-D-glucose + H2O (R06513, EC 4.2.1.46). Catalysed by dTDP-glucose 4,6-dehydratase: BN419_1298.
(3) dTDP-4-oxo-6-deoxy-D-glucose <=> dTDP-4-dehydro-beta-L-rhamnose (R06514, EC 5.1.3.13). Catalysed by dTDP-4-dehydrorhamnose 3,5-epimerase: BN419_1297.
(4) dTDP-4-dehydro-beta-L-rhamnose => dTDP-L-rhamnose. dTDP-L-rhamnose + NADP+ <=> dTDP-4-dehydro-beta-L-rhamnose + NADPH + H+ (R02777, EC 1.1.1.133). Catalysed by dTDP-4-dehydrorhamnose reductase: BN419_1299.

Further reactions
- D-Glucose 1-phosphate <=> UDP-glucose. UTP + D-Glucose 1-phosphate <=> Diphosphate + UDP-glucose (R00289, EC 2.7.7.9). Catalysed by UTP--glucose-1-phosphate uridylyltransferase: BN419_1293.
- N-Acetyl-alpha-D-glucosamine 1-phosphate => UDP-N-acetyl-alpha-D-glucosamine. UTP + N-Acetyl-alpha-D-glucosamine 1-phosphate <=> Diphosphate + UDP-N-acetyl-alpha-D-glucosamine (R00416, EC 2.7.7.23). Catalysed by bifunctional UDP-N-acetylglucosamine pyrophosphorylase / glucosamine-1-phosphate N-acetyltransferase: BN419_0212.

Other genes on the map
- BN419_2945: UDP-glucose 4-epimerase [K01784; EC 5.1.3.2]
- BN419_2545: Putative mannose-6-phosphate isomerase yvyI [K01809; EC 5.3.1.8]
- BN419_2546: Probable mannose-6-phosphate isomerase gmuF [K01809; EC 5.3.1.8]
- BN419_1043: Phosphoglucomutase [K01840; EC 5.4.2.8]

The pathway described above: O-Antigen nucleotide sugar biosynthesis - Listeria monocytogenes N53-1 (serotype 1/2a)
KEGG pathway lmob00541
Class: Metabolism > Glycan biosynthesis and metabolism

Modules complete in this genome
- dTDP-L-Rha biosynthesis, Glc-1P => dTDP-L-Rha (M00793)
